A KEGG organism pathway
Organism: Ruminococcus sp. FMB-CY1 (Prokaryotes > Bacteria > Clostridia > Ruminococcus)
Projected from a reference pathway through KEGG orthologs, so not all of it need apply to this organism.
Only part of this genome's gene assignments is listed here.

[Genes]
xth (LCN94_05370): exodeoxyribonuclease III [K01142; EC 3.1.11.2]
ligA (LCN94_04405): DNA ligase (NAD+) [K01972; EC 6.5.1.2]
polA (LCN94_08625): DNA polymerase I [K02335; EC 2.7.7.7]
recJ (LCN94_04095): single-stranded-DNA-specific exonuclease [K07462; EC 3.1.-.-]
nth (LCN94_11530): endonuclease III [K10773; EC 3.2.2.-, 4.2.99.18]

The pathway described above: Base excision repair - Ruminococcus sp. FMB-CY1
KEGG pathway ruc03410
Class: Genetic Information Processing > Replication and repair
